blankName (SysBioChalmers/Yarrowia_Multifactor): Terpenoid backbone biosynthesis
Organism: Yarrowia lipolytica CLIB122
55 reactions and 9 genes.

1. cis-prenyltransferase step 01 (281_EXP_1)
   farnesyl diphosphate [lipid particle] + isopentenyl diphosphate [lipid particle] + 1.31673 prot_Q6CBH1 [cytoplasm] → diphosphate [lipid particle] + geranylgeranyl diphosphate [lipid particle]
   Genes: YALI0C18799g

2. cis-prenyltransferase step 02 (282_EXP_1)
   isopentenyl diphosphate [lipid particle] + geranylgeranyl diphosphate [lipid particle] + 1.31673 prot_Q6CBH1 [cytoplasm] → diphosphate [lipid particle] + pentaprenyl diphosphate [lipid particle]
   Genes: YALI0C18799g

3. cis-prenyltransferase step 03 (283_EXP_1)
   isopentenyl diphosphate [lipid particle] + pentaprenyl diphosphate [lipid particle] + 1.31673 prot_Q6CBH1 [cytoplasm] → diphosphate [lipid particle] + hexaprenyl diphosphate [lipid particle]
   Genes: YALI0C18799g

4. cis-prenyltransferase step 04 (284_EXP_1)
   isopentenyl diphosphate [lipid particle] + hexaprenyl diphosphate [lipid particle] + 1.31673 prot_Q6CBH1 [cytoplasm] → diphosphate [lipid particle] + heptaprenyl diphosphate [lipid particle]
   Genes: YALI0C18799g

5. cis-prenyltransferase step 05 (285_EXP_1)
   isopentenyl diphosphate [lipid particle] + heptaprenyl diphosphate [lipid particle] + 1.31673 prot_Q6CBH1 [cytoplasm] → diphosphate [lipid particle] + octaprenyl diphosphate [lipid particle]
   Genes: YALI0C18799g

6. cis-prenyltransferase step 06 (286_EXP_1)
   isopentenyl diphosphate [lipid particle] + octaprenyl diphosphate [lipid particle] + 1.31673 prot_Q6CBH1 [cytoplasm] → diphosphate [lipid particle] + nonaprenyl diphosphate [lipid particle]
   Genes: YALI0C18799g

7. cis-prenyltransferase step 07 (287_EXP_1)
   isopentenyl diphosphate [lipid particle] + nonaprenyl diphosphate [lipid particle] + 1.31673 prot_Q6CBH1 [cytoplasm] → diphosphate [lipid particle] + decaprenyl diphosphate [lipid particle]
   Genes: YALI0C18799g

8. cis-prenyltransferase step 08 (288_EXP_1)
   isopentenyl diphosphate [lipid particle] + decaprenyl diphosphate [lipid particle] + 1.31673 prot_Q6CBH1 [cytoplasm] → diphosphate [lipid particle] + undecaprenyl diphosphate [lipid particle]
   Genes: YALI0C18799g

9. cis-prenyltransferase step 09 (289_EXP_1)
   isopentenyl diphosphate [lipid particle] + undecaprenyl diphosphate [lipid particle] + 1.31673 prot_Q6CBH1 [cytoplasm] → diphosphate [lipid particle] + dodecaprenyl diphosphate [lipid particle]
   Genes: YALI0C18799g

10. cis-prenyltransferase step 10 (290_EXP_1)
   isopentenyl diphosphate [lipid particle] + dodecaprenyl diphosphate [lipid particle] + 1.31673 prot_Q6CBH1 [cytoplasm] → diphosphate [lipid particle] + tridecaprenyl diphosphate [lipid particle]
   Genes: YALI0C18799g

11. cis-prenyltransferase step 11 (291_EXP_1)
   isopentenyl diphosphate [lipid particle] + tridecaprenyl diphosphate [lipid particle] + 1.31673 prot_Q6CBH1 [cytoplasm] → diphosphate [lipid particle] + tetradecaprenyl diphosphate [lipid particle]
   Genes: YALI0C18799g

12. cis-prenyltransferase step 12 (292_EXP_1)
   isopentenyl diphosphate [lipid particle] + tetradecaprenyl diphosphate [lipid particle] + 1.31673 prot_Q6CBH1 [cytoplasm] → diphosphate [lipid particle] + pentadecaprenyl diphosphate [lipid particle]
   Genes: YALI0C18799g

13. cis-prenyltransferase step 13 (293_EXP_1)
   isopentenyl diphosphate [lipid particle] + pentadecaprenyl diphosphate [lipid particle] + 1.31673 prot_Q6CBH1 [cytoplasm] → diphosphate [lipid particle] + hexadecaprenyl diphosphate [lipid particle]
   Genes: YALI0C18799g

14. cis-prenyltransferase step 14 (294_EXP_1)
   isopentenyl diphosphate [lipid particle] + hexadecaprenyl diphosphate [lipid particle] + 1.31673 prot_Q6CBH1 [cytoplasm] → diphosphate [lipid particle] + heptadecaprenyl diphosphate [lipid particle]
   Genes: YALI0C18799g

15. cis-prenyltransferase step 14 (reversible) (294_REV_EXP_1)
   diphosphate [lipid particle] + heptadecaprenyl diphosphate [lipid particle] + 9.76195 prot_Q6CBH1 [cytoplasm] → isopentenyl diphosphate [lipid particle] + hexadecaprenyl diphosphate [lipid particle]
   Genes: YALI0C18799g

16. cis-prenyltransferase step 01 (281_EXP_2)
   farnesyl diphosphate [lipid particle] + isopentenyl diphosphate [lipid particle] + 12.8585 prot_Q6C8R7 [cytoplasm] → diphosphate [lipid particle] + geranylgeranyl diphosphate [lipid particle]
   Genes: YALI0D17556g

17. cis-prenyltransferase step 02 (282_EXP_2)
   isopentenyl diphosphate [lipid particle] + geranylgeranyl diphosphate [lipid particle] + 12.8585 prot_Q6C8R7 [cytoplasm] → diphosphate [lipid particle] + pentaprenyl diphosphate [lipid particle]
   Genes: YALI0D17556g

18. cis-prenyltransferase step 03 (283_EXP_2)
   isopentenyl diphosphate [lipid particle] + pentaprenyl diphosphate [lipid particle] + 12.7366 prot_Q6C8R7 [cytoplasm] → diphosphate [lipid particle] + hexaprenyl diphosphate [lipid particle]
   Genes: YALI0D17556g

19. cis-prenyltransferase step 04 (284_EXP_2)
   isopentenyl diphosphate [lipid particle] + hexaprenyl diphosphate [lipid particle] + 11.9159 prot_Q6C8R7 [cytoplasm] → diphosphate [lipid particle] + heptaprenyl diphosphate [lipid particle]
   Genes: YALI0D17556g

20. cis-prenyltransferase step 05 (285_EXP_2)
   isopentenyl diphosphate [lipid particle] + heptaprenyl diphosphate [lipid particle] + 11.6799 prot_Q6C8R7 [cytoplasm] → diphosphate [lipid particle] + octaprenyl diphosphate [lipid particle]
   Genes: YALI0D17556g

21. cis-prenyltransferase step 06 (286_EXP_2)
   isopentenyl diphosphate [lipid particle] + octaprenyl diphosphate [lipid particle] + 11.499 prot_Q6C8R7 [cytoplasm] → diphosphate [lipid particle] + nonaprenyl diphosphate [lipid particle]
   Genes: YALI0D17556g

22. cis-prenyltransferase step 07 (287_EXP_2)
   isopentenyl diphosphate [lipid particle] + nonaprenyl diphosphate [lipid particle] + 11.3563 prot_Q6C8R7 [cytoplasm] → diphosphate [lipid particle] + decaprenyl diphosphate [lipid particle]
   Genes: YALI0D17556g

23. cis-prenyltransferase step 08 (288_EXP_2)
   isopentenyl diphosphate [lipid particle] + decaprenyl diphosphate [lipid particle] + 11.242 prot_Q6C8R7 [cytoplasm] → diphosphate [lipid particle] + undecaprenyl diphosphate [lipid particle]
   Genes: YALI0D17556g

24. cis-prenyltransferase step 09 (289_EXP_2)
   isopentenyl diphosphate [lipid particle] + undecaprenyl diphosphate [lipid particle] + 11.1464 prot_Q6C8R7 [cytoplasm] → diphosphate [lipid particle] + dodecaprenyl diphosphate [lipid particle]
   Genes: YALI0D17556g

25. cis-prenyltransferase step 10 (290_EXP_2)
   isopentenyl diphosphate [lipid particle] + dodecaprenyl diphosphate [lipid particle] + 11.0662 prot_Q6C8R7 [cytoplasm] → diphosphate [lipid particle] + tridecaprenyl diphosphate [lipid particle]
   Genes: YALI0D17556g

26. cis-prenyltransferase step 11 (291_EXP_2)
   isopentenyl diphosphate [lipid particle] + tridecaprenyl diphosphate [lipid particle] + 10.9986 prot_Q6C8R7 [cytoplasm] → diphosphate [lipid particle] + tetradecaprenyl diphosphate [lipid particle]
   Genes: YALI0D17556g

27. cis-prenyltransferase step 12 (292_EXP_2)
   isopentenyl diphosphate [lipid particle] + tetradecaprenyl diphosphate [lipid particle] + 10.9396 prot_Q6C8R7 [cytoplasm] → diphosphate [lipid particle] + pentadecaprenyl diphosphate [lipid particle]
   Genes: YALI0D17556g

28. cis-prenyltransferase step 13 (293_EXP_2)
   isopentenyl diphosphate [lipid particle] + pentadecaprenyl diphosphate [lipid particle] + 10.8891 prot_Q6C8R7 [cytoplasm] → diphosphate [lipid particle] + hexadecaprenyl diphosphate [lipid particle]
   Genes: YALI0D17556g

29. cis-prenyltransferase step 14 (294_EXP_2)
   isopentenyl diphosphate [lipid particle] + hexadecaprenyl diphosphate [lipid particle] + 10.8446 prot_Q6C8R7 [cytoplasm] → diphosphate [lipid particle] + heptadecaprenyl diphosphate [lipid particle]
   Genes: YALI0D17556g

30. cis-prenyltransferase step 14 (reversible) (294_REV_EXP_2)
   diphosphate [lipid particle] + heptadecaprenyl diphosphate [lipid particle] + 10.8049 prot_Q6C8R7 [cytoplasm] → isopentenyl diphosphate [lipid particle] + hexadecaprenyl diphosphate [lipid particle]
   Genes: YALI0D17556g

31. cis-prenyltransferase step 15 (295_EXP_1)
   isopentenyl diphosphate [lipid particle] + heptadecaprenyl diphosphate [lipid particle] + 1.31673 prot_Q6CBH1 [cytoplasm] → diphosphate [lipid particle] + octadecaprenyl diphosphate [lipid particle]
   Genes: YALI0C18799g

32. cis-prenyltransferase step 15 (reversible) (295_REV_EXP_1)
   diphosphate [lipid particle] + octadecaprenyl diphosphate [lipid particle] + 9.60402 prot_Q6CBH1 [cytoplasm] → isopentenyl diphosphate [lipid particle] + heptadecaprenyl diphosphate [lipid particle]
   Genes: YALI0C18799g

33. cis-prenyltransferase step 15 (295_EXP_2)
   isopentenyl diphosphate [lipid particle] + heptadecaprenyl diphosphate [lipid particle] + 10.8049 prot_Q6C8R7 [cytoplasm] → diphosphate [lipid particle] + octadecaprenyl diphosphate [lipid particle]
   Genes: YALI0D17556g

34. cis-prenyltransferase step 15 (reversible) (295_REV_EXP_2)
   diphosphate [lipid particle] + octadecaprenyl diphosphate [lipid particle] + 10.7698 prot_Q6C8R7 [cytoplasm] → isopentenyl diphosphate [lipid particle] + heptadecaprenyl diphosphate [lipid particle]
   Genes: YALI0D17556g

35. cis-prenyltransferase step 16 (296_EXP_1)
   isopentenyl diphosphate [lipid particle] + octadecaprenyl diphosphate [lipid particle] + 1.31673 prot_Q6CBH1 [cytoplasm] → diphosphate [lipid particle] + nonadecaprenyl diphosphate [lipid particle]
   Genes: YALI0C18799g

36. cis-prenyltransferase step 17 (297_EXP_1)
   isopentenyl diphosphate [lipid particle] + nonadecaprenyl diphosphate [lipid particle] + 1.31673 prot_Q6CBH1 [cytoplasm] → diphosphate [lipid particle] + icosaprenyl diphosphate [lipid particle]
   Genes: YALI0C18799g

37. cis-prenyltransferase step 18 (298_EXP_1)
   isopentenyl diphosphate [lipid particle] + icosaprenyl diphosphate [lipid particle] + 1.31673 prot_Q6CBH1 [cytoplasm] → diphosphate [lipid particle] + henicosaprenyl diphosphate [lipid particle]
   Genes: YALI0C18799g

38. cis-prenyltransferase step 19 (299_EXP_1)
   isopentenyl diphosphate [lipid particle] + henicosaprenyl diphosphate [lipid particle] + 1.31673 prot_Q6CBH1 [cytoplasm] → diphosphate [lipid particle] + docosaprenyl diphosphate [lipid particle]
   Genes: YALI0C18799g

39. cis-prenyltransferase step 19 (299_EXP_2)
   isopentenyl diphosphate [lipid particle] + henicosaprenyl diphosphate [lipid particle] + 10.6831 prot_Q6C8R7 [cytoplasm] → diphosphate [lipid particle] + docosaprenyl diphosphate [lipid particle]
   Genes: YALI0D17556g

40. cis-prenyltransferase step 18 (298_EXP_2)
   isopentenyl diphosphate [lipid particle] + icosaprenyl diphosphate [lipid particle] + 10.709 prot_Q6C8R7 [cytoplasm] → diphosphate [lipid particle] + henicosaprenyl diphosphate [lipid particle]
   Genes: YALI0D17556g

41. cis-prenyltransferase step 17 (297_EXP_2)
   isopentenyl diphosphate [lipid particle] + nonadecaprenyl diphosphate [lipid particle] + 10.7371 prot_Q6C8R7 [cytoplasm] → diphosphate [lipid particle] + icosaprenyl diphosphate [lipid particle]
   Genes: YALI0D17556g

42. cis-prenyltransferase step 16 (296_EXP_2)
   isopentenyl diphosphate [lipid particle] + octadecaprenyl diphosphate [lipid particle] + 10.7698 prot_Q6C8R7 [cytoplasm] → diphosphate [lipid particle] + nonadecaprenyl diphosphate [lipid particle]
   Genes: YALI0D17556g

43. dimethylallyltranstransferase (355)
   isopentenyl diphosphate + prenyl diphosphate + 0.338341 prot_Q6C6W3 → diphosphate + geranyl diphosphate  (cytoplasm)
   Genes: YALI0E05753g

44. geranyltranstransferase (462)
   isopentenyl diphosphate + geranyl diphosphate + 0.40223 prot_Q6C6W3 → diphosphate + farnesyl diphosphate  (cytoplasm)
   Genes: YALI0E05753g

45. farnesyltranstransferase (373)
   isopentenyl diphosphate + farnesyl diphosphate + 9.42323 prot_Q6C8T9 → diphosphate + geranylgeranyl diphosphate  (cytoplasm)
   Genes: YALI0D17050g

46. geranylgeranyltranstransferase (461)
   isopentenyl diphosphate + geranylgeranyl diphosphate + 0.833323 prot_standard → diphosphate + pentaprenyl diphosphate  (cytoplasm)

47. hydroxymethylglutaryl CoA reductase (558)
   2 H+_p+1 + 2 NADPH + 3-hydroxy-3-methylglutaryl-CoA + 2.16969 prot_Q6C704 → 2 NADP(+) + (R)-mevalonate + CoA  (cytoplasm)
   Genes: YALI0E04807g

48. mevalonate kinase (atp) (735)
   ATP + (R)-mevalonate + 0.470945 prot_Q6CEF6 → H+_p+1 + ADP + (R)-5-phosphomevalonic acid  (cytoplasm)
   Genes: YALI0B16038g

49. phosphomevalonate kinase (904)
   ATP + (R)-5-phosphomevalonic acid + 0.185181 prot_Q6C6U3 → ADP + (R)-5-diphosphomevalonic acid  (cytoplasm)
   Genes: YALI0E06193g

50. mevalonate pyrophoshate decarboxylase (739)
   ATP + (R)-5-diphosphomevalonic acid + 0.219716 prot_Q6C2S1 → ADP + phosphate + isopentenyl diphosphate + CO2  (cytoplasm)
   Genes: YALI0F05632g

51. isopentenyl-diphosphate D-isomerase (667)
   isopentenyl diphosphate + 0.0002822 prot_Q6C2Y8 → prenyl diphosphate  (cytoplasm)
   Genes: YALI0F04015g

52. isopentenyl-diphosphate D-isomerase (reversible) (667_REV)
   prenyl diphosphate + 0.0600101 prot_Q6C2Y8 → isopentenyl diphosphate  (cytoplasm)
   Genes: YALI0F04015g

53. mevalonate kinase (ctp) (736)
   CTP + (R)-mevalonate + 0.392376 prot_Q6CEF6 → H+_p+1 + CDP + (R)-5-phosphomevalonic acid  (cytoplasm)
   Genes: YALI0B16038g

54. mevalonate kinase (gtp) (737)
   GTP + (R)-mevalonate + 0.470945 prot_Q6CEF6 → H+_p+1 + GDP + (R)-5-phosphomevalonic acid  (cytoplasm)
   Genes: YALI0B16038g

55. mevalonate kinase (UTP) (738)
   UTP + (R)-mevalonate + 0.470945 prot_Q6CEF6 → H+_p+1 + UDP + (R)-5-phosphomevalonic acid  (cytoplasm)
   Genes: YALI0B16038g

Genes: YALI0C18799g, YALI0D17556g, YALI0E05753g, YALI0D17050g, YALI0E04807g, YALI0F04015g, YALI0B16038g, YALI0F05632g, YALI0E06193g